Lysine metabolism in Fusobacterium nucleatum subsp vincentii 3 1 27
Subsystem of AGORA2 Fusobacterium nucleatum subsp vincentii 3 1 27, a genome-scale metabolic model of Fusobacterium nucleatum subsp vincentii 3 1 27, version 2.01. It holds 15 reactions and 6 genes.

1. 3-aminobutyryl-CoA ammonia-lyase (3ABUTCOAL), EC 4.3.1.14
   L-3-Aminobutyryl-CoA + H+ -> crotonoyl-CoA(4-) + Ammonium  (cytosol)
   MetaNetX MNXR93777

2. N-acetyl-L,L-diaminopimelate deacetylase (DAPDA), EC 3.5.1.47
   H2O + N6-Acetyl-LL-2,6-diaminoheptanedioate <-> LL-2,6-Diaminoheptanedioate + Acetate  (cytosol)
   Genes: 469602.3.peg.1324 or 469602.3.peg.885
   MetaNetX MNXR6536

3. dihydrodipicolinate synthase (DHDPS), EC 4.3.3.7
   L-Aspartate 4-semialdehyde + Pyruvate -> 2,3-Dihydrodipicolinate + 2 H2O + H+  (cytosol)
   MetaNetX MNXR1557

4. dihydrodipicolinate reductase (NADPH) (DHDPRy), EC 1.3.1.26
   2,3-Dihydrodipicolinate + H+ + NADPH -> NADP+ + 2,3,4,5-Tetrahydrodipicolinate  (cytosol)
   MetaNetX MNXR1556

5. 2,3,4,5-Tetrahydrodipicolinate conversion to L-2-Amino-6-oxopimelate (spontaneous) (L2A6OD2s)
   H2O + H+ + 2,3,4,5-Tetrahydrodipicolinate -> L-2-Amino-6-oxopimelate  (cytosol)

6. L-2-Amino-6-oxopimelate conversion to 2,3,4,5-Tetrahydrodipicolinate (spontaneous) (L2A6ODs)
   L-2-Amino-6-oxopimelate -> H2O + H+ + 2,3,4,5-Tetrahydrodipicolinate  (cytosol)
   MetaNetX MNXR15641

7. Lysine 2,3-aminomutase (EC 5.4.3.2) (LYSAM)
   L-lysine <-> (3S)-3,6-Diaminohexanoate  (cytosol)
   Genes: 469602.3.peg.432
   MetaNetX MNXR3345

8. (3S)-3,6-Diaminohexanoate 5,6-aminomutase (36DAHXI), EC 5.4.3.3
   (3S)-3,6-Diaminohexanoate <-> (3S,5S)-3,5-Diaminocaproate  (cytosol)
   Genes: 469602.3.peg.435 and 469602.3.peg.436
   MetaNetX MNXR6765

9. L-3,5-diaminohexanoate dehydrogenase (35DACAPDH), EC 1.4.1.11
   (3S,5S)-3,5-Diaminocaproate + H2O + NAD+ <-> 3-keto-5-aminohexanoate + 2 H+ + NADH + Ammonium  (cytosol)

10. lysine decarboxylase (LYSDC), EC 4.1.1.18
   H+ + L-lysine -> 1,5-Diaminopentane + CO2  (cytosol)
   Genes: 469602.3.peg.1397
   MetaNetX MNXR3346

11. Cadaverine aminotranferase (DAPAT)
   1,5-Diaminopentane + 2-Oxoglutarate -> L-glutamate + H2O + H+ + Piperideine  (cytosol)

12. 5-aminopentanoate:2-oxoglutarate aminotransferase (APTNAT), EC 2.6.1.48
   5-Aminopentanoate + 2-Oxoglutarate <-> L-glutamate + 5-Oxopentanoate  (cytosol)
   MetaNetX MNXR30727

13. glutarate-semialdehyde:NAD+ oxidoreductase (OXPTNDH), EC 1.2.1.20
   H2O + NAD+ + 5-Oxopentanoate <-> Glutarate + 2 H+ + NADH  (cytosol)
   MetaNetX MNXR4009

14. glutaryl-CoA synthetase (GLCOAS), EC 6.2.1.6
   ATP + CoA + Glutarate -> ADP + glutaryl-CoA(5-) + phosphate  (cytosol)

15. Piperideine dehydrogenase (PPRDNDH), EC 1.5.1
   2 H2O + NAD+ + Piperideine -> 5-Aminopentanoate + H+ + NADH  (cytosol)

Genes: 469602.3.peg.435, 469602.3.peg.436, 469602.3.peg.1324, 469602.3.peg.885, 469602.3.peg.432, 469602.3.peg.1397